AGORA2 Enterococcus faecalis T3: CoA synthesis
Organism: Enterococcus faecalis T3
10 reactions and 13 genes.

reaction | equation | compartment | EC | gene rule | PMID
2 dehydropantoate formaldehyde lyase 3 methyl 2 oxobutanoate forming | 2-Dehydropantoate <-> 3-methyl-2-oxobutanoate + formaldehyde | cytosol | - | EFCG_RS0105460 | -
acyl-carrier protein synthase | apoprotein + Coenzyme A -> acyl carrier protein + proton + adenosine 3,5-bismonophosphate(4-) | cytosol | 2.7.8.7 | EFCG_RS09245 or (WP_002361422.1 or EFCG_RS10120) | -
2-dehydropantoate 2-reductase | 2-Dehydropantoate + proton + Nicotinamide adenine dinucleotide phosphate - reduced -> Nicotinamide adenine dinucleotide phosphate + (R)-Pantoate | cytosol | 1.1.1.169 | 565638.4.1965.peg or 565638.4.2515.peg or 565638.4.2534.peg | -
Pantothenate Kinase | ATP + (R)-Pantothenate -> D-4-Phosphopantothenate + ADP + proton | cytosol | 2.7.1.33 | 565638.4.1058_7.peg | -
Phosphopantothenate-Cysteine Ligase | D-4-Phosphopantothenate + ATP + L-cysteine -> N-((R)-4-Phosphopantothenoyl)-L-cysteine + AMP + proton + Diphosphate | cytosol | 6.3.2.-, 6.3.2.5 | EFCG_RS17705 | -
Phosphopantothenoylcysteine Decarboxylase | N-((R)-4-Phosphopantothenoyl)-L-cysteine + proton -> Carbon dioxide + Pantetheine 4-phosphate | cytosol | 4.1.1.36 | 565638.4.1327.peg | -
Phosphopantetheine Adenylyltransferase (Ec 2.7.7.3) | ATP + proton + Pantetheine 4-phosphate -> Dephospho-CoA + Diphosphate | cytosol | - | 565638.4.2522_15.peg | -
Dephospho Coenzyme A Kinase | ATP + Dephospho-CoA -> ADP + Coenzyme A + proton | cytosol | 2.7.1.24 | 565638.4.736_12.peg | -
ATP:Pantothenate 4-Phosphotransferase | ATP + pantetheine <-> ADP + proton + Pantetheine 4-phosphate | cytosol | 2.7.1.33 | 565638.4.1058_7.peg | -
(R)-4-Phosphopantothenate:L-Cysteine Ligase Ec:6.3.2.5 | D-4-Phosphopantothenate + CTP + L-cysteine -> N-((R)-4-Phosphopantothenoyl)-L-cysteine + CMP + proton + Diphosphate | cytosol | 6.3.2.5 | 565638.4.1326.peg | -